Pathway: Biosynthesis of unsaturated fatty acids - Microbacterium sp. XT11
KEGG pathway mix01040
Organism: Microbacterium sp. XT11 (Prokaryotes > Bacteria > Actinomycetota > Microbacterium)
The steps and any description are KEGG's general ones. This genome's genes are matched to them by orthology.
Only part of this genome's gene assignments is listed here.
Class: Metabolism > Lipid metabolism

## Reactions
(6Z,9Z,12Z,15Z,18Z,21Z)-Tetracosahexaenoyl-CoA => (2E,6Z,9Z,12Z,15Z,18Z,21Z)-Tetracosaheptaenoyl-CoA. (6Z,9Z,12Z,15Z,18Z,21Z)-Tetracosahexaenoyl-CoA + Oxygen <=> (2E,6Z,9Z,12Z,15Z,18Z,21Z)-Tetracosaheptaenoyl-CoA + Hydrogen peroxide (R07934, EC 1.3.3.6). Catalysed by acyl-CoA oxidase: AB663_001263.
(6Z,9Z,12Z,15Z,18Z)-Tetracosapentaenoyl-CoA => (2E,6Z,9Z,12Z,15Z,18Z)-Tetracosahexaenoyl-CoA. (6Z,9Z,12Z,15Z,18Z)-Tetracosapentaenoyl-CoA + Oxygen <=> (2E,6Z,9Z,12Z,15Z,18Z)-Tetracosahexaenoyl-CoA + Hydrogen peroxide (R07950, EC 1.3.3.6). Catalysed by acyl-CoA oxidase: AB663_001263.
Palmitoyl-CoA => Hexadecanoic acid. Palmitoyl-CoA + H2O <=> CoA + Hexadecanoic acid (R01274, EC 3.1.2.20). Catalysed by acyl-CoA thioesterase II: AB663_002444.
